bin49.fa_assembly.RAST.mdl (vicru93/Community-scale-metabolic-modelling-in-AD): Lysine biosynthesis
Organism: an organism or community that the file does not name
11 reactions and 19 genes.
The model file names no subsystems; reactions are grouped by the subsystem or pathway that their identifiers have in BiGG, VMH, KEGG or MetaCyc, so a group may be only a fragment of its pathway.

reaction | equation | compartment | EC | gene rule | PMID
2-Hydroxybutane-1,2,4-tricarboxylate hydro-lyase | Homocitrate ⇌ H2O + cis-Homoaconitate | cytosol | 4.2.1.114 | bin49.fa_assembly.RAST.CDS.1849 and bin49.fa_assembly.RAST.CDS.1850_mRNA and bin49.fa_assembly.RAST.CDS.1850 and bin49.fa_assembly.RAST.CDS.1849_mRNA | -
Homoisocitrate hydro-lyase | Homoisocitrate ⇌ H2O + cis-Homoaconitate | cytosol | 4.2.1.114, 4.2.1.36 | bin49.fa_assembly.RAST.CDS.1849 and bin49.fa_assembly.RAST.CDS.1850_mRNA and bin49.fa_assembly.RAST.CDS.1850 and bin49.fa_assembly.RAST.CDS.1849_mRNA | -
meso-2,6-diaminoheptanedioate carboxy-lyase (L-lysine-forming) | H+ + meso-2,6-Diaminopimelate → CO2 + L-Lysine | cytosol | 4.1.1.20 | bin49.fa_assembly.RAST.CDS.2504_mRNA and bin49.fa_assembly.RAST.CDS.2504 | -
UDP-N-acetylmuramoyl-L-alanyl-D-glutamyl-meso-2,6-diaminoheptanedioate:D-alanyl-D-alanine ligase(ADP-forming) | ATP + Ala-Ala + UDP-N-acetylmuramoyl-L-alanyl-D-gamma-glutamyl-meso-2-6-diaminopimelate → ADP + Phosphate + H+ + UDP-N-acetylmuramoyl-L-alanyl-D-glutamyl-6-carboxy-L-lysyl-D-alanyl- D-alanine | cytosol | 6.3.2.15, 6.3.2.10 | bin49.fa_assembly.RAST.CDS.1425_mRNA and bin49.fa_assembly.RAST.CDS.1425 | -
N-Succinyl-LL-2,6-diaminoheptanedioate amidohydrolase | H2O + N-Succinyl-L-2,6-diaminopimelate ⇌ Succinate + LL-2,6-Diaminopimelate | cytosol | 3.5.1.18 | bin49.fa_assembly.RAST.CDS.2048 and bin49.fa_assembly.RAST.CDS.2048_mRNA | -
LL-2,6-diaminoheptanedioate:2-oxoglutarate aminotransferase | 2-Oxoglutarate + LL-2,6-Diaminopimelate → H2O + L-Glutamate + H+ + tetrahydrodipicolinate | cytosol | 2.6.1.83 | bin49.fa_assembly.RAST.CDS.1733 | -
2,3,4,5-Tetrahydrodipicolinate:NADP+ oxidoreductase | NADP + tetrahydrodipicolinate ⇌ NADPH + H+ + Dihydrodipicolinate | cytosol | 1.3.1.26 | bin49.fa_assembly.RAST.CDS.1253_mRNA and bin49.fa_assembly.RAST.CDS.1253 and bin49.fa_assembly.RAST.CDS.129_mRNA and bin49.fa_assembly.RAST.CDS.129 | -
2,3,4,5-tetrahydrodipicolinate:NADP+ 4-oxidoreductase | H2O + NADP + tetrahydrodipicolinate ⇌ NADPH + H+ + (2S,4S)-4-Hydroxy-2,3,4,5-tetrahydrodipicolinate | cytosol | - | bin49.fa_assembly.RAST.CDS.1253_mRNA and bin49.fa_assembly.RAST.CDS.1253 and bin49.fa_assembly.RAST.CDS.129_mRNA and bin49.fa_assembly.RAST.CDS.129 | -
2,3,4,5-tetrahydrodipicolinate:NAD+ 4-oxidoreductase | H2O + NAD + tetrahydrodipicolinate ⇌ NADH + H+ + (2S,4S)-4-Hydroxy-2,3,4,5-tetrahydrodipicolinate | cytosol | 1.17.1.8 | bin49.fa_assembly.RAST.CDS.1253_mRNA and bin49.fa_assembly.RAST.CDS.1253 and bin49.fa_assembly.RAST.CDS.129_mRNA and bin49.fa_assembly.RAST.CDS.129 | -
L-aspartate-4-semialdehyde hydro-lyase [adding pyruvate and cyclizing; (2S,4S)-4-hydroxy-2,3,4,5-tetrahydrodipicolinate-forming] | Pyruvate + L-Aspartate4-semialdehyde → H2O + H+ + (2S,4S)-4-Hydroxy-2,3,4,5-tetrahydrodipicolinate | cytosol | 4.3.3.7 | bin49.fa_assembly.RAST.CDS.1559 and bin49.fa_assembly.RAST.CDS.128 and bin49.fa_assembly.RAST.CDS.128_mRNA and bin49.fa_assembly.RAST.CDS.1559_mRNA | -
rxn03012 | L-2-Amino-6-oxopimelate → H2O + H+ + tetrahydrodipicolinate | cytosol | 3.5.99.- | - | -

Genes: bin49.fa_assembly.RAST.CDS.1849, bin49.fa_assembly.RAST.CDS.1850_mRNA, bin49.fa_assembly.RAST.CDS.1850, bin49.fa_assembly.RAST.CDS.1849_mRNA, bin49.fa_assembly.RAST.CDS.2504_mRNA, bin49.fa_assembly.RAST.CDS.2504, bin49.fa_assembly.RAST.CDS.1733, bin49.fa_assembly.RAST.CDS.1425_mRNA, bin49.fa_assembly.RAST.CDS.1425, bin49.fa_assembly.RAST.CDS.1253_mRNA, bin49.fa_assembly.RAST.CDS.1253, bin49.fa_assembly.RAST.CDS.129_mRNA, bin49.fa_assembly.RAST.CDS.129, bin49.fa_assembly.RAST.CDS.2048, bin49.fa_assembly.RAST.CDS.2048_mRNA, bin49.fa_assembly.RAST.CDS.1559, bin49.fa_assembly.RAST.CDS.128, bin49.fa_assembly.RAST.CDS.128_mRNA, bin49.fa_assembly.RAST.CDS.1559_mRNA